Cardiolipin Biosynthesis CL(10:0/14:1(9Z)/22:1(11Z)/22:1(11Z)) (PW004720)

Organism: Saccharomyces cerevisiae S288C
Source: YMDB

Proteins:
Probable 1-acyl-sn-glycerol-3-phosphate acyltransferase (SLC1, YDL052C, P33333); Glycerol-3-phosphate O-acyltransferase 1 (GPT1, YBL011W, P32784); Glycerol-3-phosphate O-acyltransferase 2 (GPT2, YKR067W, P36148); Lysophospholipid acyltransferase (ALE1, YOR175C, Q08548); CDP-diacylglycerol--glycerol-3-phosphate 3-phosphatidyltransferase (PGS1, YCL004W, P25578); Phosphatidate cytidylyltransferase (CDS1, YBR029C, P38221); Cardiolipin synthase (CRD1, YDL142C, Q07560); Lipase 5 (TGL5, YOR081C, Q12043); Lipase 4 (TGL4, YKR089C, P36165); Phosphatidylglycerophosphatase GEP4, mitochondrial (GEP4, YHR100C, P38812); Taz1p (N1NWI7); Cld1p (N1P9W4); Mitochondrial distribution and morphology protein 35 (MDM35, YKL053C-A, O60200); Mitochondrial distribution and morphology protein 10 (MDM10, YAL010C, P18409); Maintenance of mitochondrial morphology protein 1 (MMM1, YLL006W, P41800); Mitochondrial distribution and morphology protein 34 (MDM34, YGL219C, P53083); Phosphatidate cytidylyltransferase, mitochondrial (TAM41, YGR046W, P53230); Protein UPS1, mitochondrial (UPS1, YLR193C, Q05776); Lysophosphatidic acid:oleoyl-CoA acyltransferase 1 (LOA1, YPR139C, Q06508); Mitochondrial distribution and morphology protein 12 (MDM12, YOL009C, Q92328)

Metabolites:
Coenzyme A; Glycerol 3-phosphate; Pyrophosphate; LPA(16:0/0:0); Cytidine triphosphate; Palmityl-CoA; Dihydroxyacetone phosphate; Cytidine monophosphate; NADPH; NADP; hexadec-2-enoyl-CoA; palmitoyl-CoA; hydron; water; phosphate; PA(16:0/16:1(9Z)); CL(10:0/14:1(9Z)/22:1(11Z)/22:1(11Z)); 1-MLCL(0:0/16:0/16:0/16:0); 2-MLCL(16:0/16:0/16:0/0:0); CDP-DG(10:0/14:1(9Z)); CDP-DG(16:0/16:0); PA(10:0/14:1(9Z)); PGP(16:0/16:0); PG(16:0/16:0); Glycerone phosphate

Reactions of these enzymes among the pathway's metabolites:
1. CDP-DG(16:0/16:0) + Glycerol 3-phosphate => PGP(16:0/16:0) + hydron + Cytidine monophosphate; enzyme: CDP-diacylglycerol--glycerol-3-phosphate 3-phosphatidyltransferase (PGS1)
2. PGP(16:0/16:0) + water => phosphate + PG(16:0/16:0); enzyme: Phosphatidylglycerophosphatase GEP4, mitochondrial (GEP4)
3. PG(16:0/16:0) + CDP-DG(16:0/16:0) => Cytidine monophosphate + Hydrogen Ion + CL(10:0/14:1(9Z)/22:1(11Z)/22:1(11Z)); enzyme: Cardiolipin synthase (CRD1)
4. CL(10:0/14:1(9Z)/22:1(11Z)/22:1(11Z)) => 1-MLCL(0:0/16:0/16:0/16:0); enzyme: Cld1p (N1P9W4)
5. PA(10:0/14:1(9Z)) + Hydrogen Ion + Cytidine triphosphate => Pyrophosphate + CDP-DG(10:0/14:1(9Z)); enzyme: Phosphatidate cytidylyltransferase (CDS1), Phosphatidate cytidylyltransferase, mitochondrial (TAM41)
6. CDP-DG(10:0/14:1(9Z)) + Glycerol 3-phosphate => PGP(16:0/16:0) + Hydrogen Ion + Cytidine monophosphate; enzyme: CDP-diacylglycerol--glycerol-3-phosphate 3-phosphatidyltransferase (PGS1)
7. 2-MLCL(16:0/16:0/16:0/0:0) => CL(10:0/14:1(9Z)/22:1(11Z)/22:1(11Z)); enzyme: Taz1p (N1NWI7)